Pathway: Metabolic pathways - Catenovulum adriaticum (part 2 of 7)
KEGG pathway catt01100
Organism: Catenovulum adriaticum (Prokaryotes > Bacteria > other Gammaproteobacteria > Catenovulum)
Genes are placed on KEGG's reference pathway by orthology. The organism may not use every step.

Pentose phosphate pathway (Pentose phosphate cycle) (module M00004, complete in this genome)
1. beta-D-Glucose 6-phosphate <=> D-Glucono-1,5-lactone 6-phosphate. beta-D-Glucose 6-phosphate + NADP+ <=> D-Glucono-1,5-lactone 6-phosphate + NADPH + H+ (R02736, EC 1.1.1.363, 1.1.1.49). Catalysed by glucose-6-phosphate 1-dehydrogenase: zwf (OLW01_07880). Alternatively: beta-D-Glucose 6-phosphate + NAD+ <=> D-Glucono-1,5-lactone 6-phosphate + NADH + H+ (R10907, EC 1.1.1.363). Catalysed by glucose-6-phosphate 1-dehydrogenase: zwf.
2. D-Glucono-1,5-lactone 6-phosphate <=> 6-Phospho-D-gluconate. D-Glucono-1,5-lactone 6-phosphate + H2O <=> 6-Phospho-D-gluconate (R02035, EC 3.1.1.31). Catalysed by 6-phosphogluconolactonase: pgl (OLW01_07875).
3. 6-Phospho-D-gluconate <=> D-Ribulose 5-phosphate. 6-Phospho-D-gluconate + NADP+ <=> D-Ribulose 5-phosphate + CO2 + NADPH + H+ (R01528, EC 1.1.1.44). Catalysed by 6-phosphogluconate dehydrogenase: gndA (OLW01_07835), gnd (OLW01_17290). Alternatively: 6-Phospho-D-gluconate + NAD+ <=> D-Ribulose 5-phosphate + CO2 + NADH + H+ (R10221, EC 1.1.1.343). Catalysed by 6-phosphogluconate dehydrogenase: gndA, gnd.
4. D-Ribulose 5-phosphate <=> D-Xylulose 5-phosphate (R01529, EC 5.1.3.1). Catalysed by ribulose-phosphate 3-epimerase: rpe (OLW01_00150).
5. From the product of step 3: D-Ribulose 5-phosphate <=> D-Ribose 5-phosphate. D-Ribose 5-phosphate <=> D-Ribulose 5-phosphate (R01056, EC 5.3.1.6). Catalysed by ribose 5-phosphate isomerase A: rpiA (OLW01_02615); ribose 5-phosphate isomerase B: OLW01_17405.
6. D-Ribose 5-phosphate + D-Xylulose 5-phosphate <=> Sedoheptulose 7-phosphate + D-Glyceraldehyde 3-phosphate. Sedoheptulose 7-phosphate + D-Glyceraldehyde 3-phosphate <=> D-Ribose 5-phosphate + D-Xylulose 5-phosphate (R01641, EC 2.2.1.1). Catalysed by transketolase: tkt (OLW01_16925).
7. Sedoheptulose 7-phosphate + D-Glyceraldehyde 3-phosphate <=> D-Erythrose 4-phosphate + D-Fructose 6-phosphate (R08575, EC 2.2.1.2). Catalysed by transaldolase: tal (OLW01_08870).
8. D-Erythrose 4-phosphate + D-Xylulose 5-phosphate <=> D-Fructose 6-phosphate + D-Glyceraldehyde 3-phosphate. D-Fructose 6-phosphate + D-Glyceraldehyde 3-phosphate <=> D-Erythrose 4-phosphate + D-Xylulose 5-phosphate (R01067, EC 2.2.1.1). Catalysed by transketolase: tkt.
9. D-Fructose 6-phosphate <=> alpha-D-Glucose 6-phosphate. alpha-D-Glucose 6-phosphate <=> D-Fructose 6-phosphate (R13199, EC 5.3.1.9). Catalysed by glucose-6-phosphate isomerase: pgi (OLW01_08865).
10. alpha-D-Glucose 6-phosphate <=> beta-D-Glucose 6-phosphate (R02739, EC 5.3.1.9). Catalysed by glucose-6-phosphate isomerase: pgi.

Valine/isoleucine biosynthesis, pyruvate => valine / 2-oxobutanoate => isoleucine (module M00019, complete in this genome)
1. Pyruvate <=> (S)-2-Acetolactate. (S)-2-Acetolactate + CO2 <=> 2 Pyruvate (R00226, EC 2.2.1.6). Catalysed by acetolactate synthase I/II/III large subunit: OLW01_12390, ilvG (OLW01_13005); acetolactate synthase I/III small subunit: ilvN (OLW01_12385); acetolactate synthase II small subunit: ilvM (OLW01_13010).
2. (S)-2-Acetolactate <=> 3-Hydroxy-3-methyl-2-oxobutanoic acid (R05071, EC 1.1.1.86). Catalysed by ketol-acid reductoisomerase: ilvC (OLW01_03280).
3. 3-Hydroxy-3-methyl-2-oxobutanoic acid => (R)-2,3-Dihydroxy-3-methylbutanoate. (R)-2,3-Dihydroxy-3-methylbutanoate + NADP+ <=> 3-Hydroxy-3-methyl-2-oxobutanoic acid + NADPH + H+ (R04440, EC 1.1.1.86). Catalysed by ketol-acid reductoisomerase: ilvC.
Alternative to steps 2-3: (S)-2-Acetolactate => (R)-2,3-Dihydroxy-3-methylbutanoate. (R)-2,3-Dihydroxy-3-methylbutanoate + NADP+ <=> (S)-2-Acetolactate + NADPH + H+ (R04439, EC 1.1.1.86). Catalysed by ketol-acid reductoisomerase: ilvC.
4. (R)-2,3-Dihydroxy-3-methylbutanoate <=> 3-Methyl-2-oxobutanoic acid. (R)-2,3-Dihydroxy-3-methylbutanoate <=> 3-Methyl-2-oxobutanoic acid + H2O (R04441, EC 4.2.1.9). Catalysed by dihydroxy-acid dehydratase: ilvD (OLW01_13020).
5. 3-Methyl-2-oxobutanoic acid <=> L-Valine. L-Valine + 2-Oxoglutarate <=> 3-Methyl-2-oxobutanoic acid + L-Glutamate (R01214, EC 2.6.1.42). Catalysed by branched-chain amino acid aminotransferase: OLW01_13015.
6. New starting compound: 2-Oxobutanoate <=> (S)-2-Aceto-2-hydroxybutanoate. Pyruvate + 2-Oxobutanoate <=> (S)-2-Aceto-2-hydroxybutanoate + CO2 (R08648, EC 2.2.1.6). Catalysed by acetolactate synthase I/II/III large subunit: OLW01_12390, ilvG; acetolactate synthase I/III small subunit: ilvN; acetolactate synthase II small subunit: ilvM.
7. (S)-2-Aceto-2-hydroxybutanoate <=> (R)-3-Hydroxy-3-methyl-2-oxopentanoate (R05069, EC 1.1.1.86). Catalysed by ketol-acid reductoisomerase: ilvC.
8. (R)-3-Hydroxy-3-methyl-2-oxopentanoate => (R)-2,3-Dihydroxy-3-methylpentanoate. (R)-2,3-Dihydroxy-3-methylpentanoate + NADP+ <=> (R)-3-Hydroxy-3-methyl-2-oxopentanoate + NADPH + H+ (R05068, EC 1.1.1.86). Catalysed by ketol-acid reductoisomerase: ilvC.
9. (R)-2,3-Dihydroxy-3-methylpentanoate <=> (S)-3-Methyl-2-oxopentanoic acid. (R)-2,3-Dihydroxy-3-methylpentanoate <=> (S)-3-Methyl-2-oxopentanoic acid + H2O (R05070, EC 4.2.1.9). Catalysed by dihydroxy-acid dehydratase: ilvD.
10. (S)-3-Methyl-2-oxopentanoic acid <=> L-Isoleucine. L-Isoleucine + 2-Oxoglutarate <=> (S)-3-Methyl-2-oxopentanoic acid + L-Glutamate (R02199, EC 2.6.1.42). Catalysed by branched-chain amino acid aminotransferase: OLW01_13015.

Lysine biosynthesis, succinyl-DAP pathway, aspartate => lysine (module M00016, complete in this genome)
1. L-Aspartate <=> 4-Phospho-L-aspartate. ATP + L-Aspartate <=> ADP + 4-Phospho-L-aspartate (R00480, EC 2.7.2.4). Catalysed by aspartate kinase: lysC (OLW01_09720), OLW01_11980; bifunctional aspartokinase / homoserine dehydrogenase 1: thrA (OLW01_04525).
2. 4-Phospho-L-aspartate <=> L-Aspartate 4-semialdehyde. L-Aspartate 4-semialdehyde + Orthophosphate + NADP+ <=> 4-Phospho-L-aspartate + NADPH + H+ (R02291, EC 1.2.1.11). Catalysed by aspartate-semialdehyde dehydrogenase: asd (OLW01_09690).
3. L-Aspartate 4-semialdehyde <=> (2S,4S)-4-Hydroxy-2,3,4,5-tetrahydrodipicolinate. L-Aspartate 4-semialdehyde + Pyruvate <=> (2S,4S)-4-Hydroxy-2,3,4,5-tetrahydrodipicolinate + H2O (R10147, EC 4.3.3.7). Catalysed by 4-hydroxy-tetrahydrodipicolinate synthase: dapA (OLW01_09905).
4. (2S,4S)-4-Hydroxy-2,3,4,5-tetrahydrodipicolinate <=> 2,3,4,5-Tetrahydrodipicolinate. 2,3,4,5-Tetrahydrodipicolinate + NAD+ + H2O <=> (2S,4S)-4-Hydroxy-2,3,4,5-tetrahydrodipicolinate + NADH + H+ (R04198, EC 1.17.1.8). Catalysed by 4-hydroxy-tetrahydrodipicolinate reductase: dapB (OLW01_03165). Alternatively: 2,3,4,5-Tetrahydrodipicolinate + NADP+ + H2O <=> (2S,4S)-4-Hydroxy-2,3,4,5-tetrahydrodipicolinate + NADPH + H+ (R04199, EC 1.17.1.8). Catalysed by 4-hydroxy-tetrahydrodipicolinate reductase: dapB.
5. 2,3,4,5-Tetrahydrodipicolinate <=> N-Succinyl-2-L-amino-6-oxoheptanedioate. Succinyl-CoA + 2,3,4,5-Tetrahydrodipicolinate + H2O <=> CoA + N-Succinyl-2-L-amino-6-oxoheptanedioate (R04365, EC 2.3.1.117). Catalysed by 2,3,4,5-tetrahydropyridine-2,6-dicarboxylate N-succinyltransferase: dapD (OLW01_16520).
6. N-Succinyl-2-L-amino-6-oxoheptanedioate <=> N-Succinyl-LL-2,6-diaminoheptanedioate. N-Succinyl-LL-2,6-diaminoheptanedioate + 2-Oxoglutarate <=> N-Succinyl-2-L-amino-6-oxoheptanedioate + L-Glutamate (R04475, EC 2.6.1.17). Catalysed by acetylornithine/N-succinyldiaminopimelate aminotransferase: OLW01_10600.
7. N-Succinyl-LL-2,6-diaminoheptanedioate <=> LL-2,6-Diaminoheptanedioate. N-Succinyl-LL-2,6-diaminoheptanedioate + H2O <=> Succinate + LL-2,6-Diaminoheptanedioate (R02734, EC 3.5.1.18). Catalysed by succinyl-diaminopimelate desuccinylase: dapE (OLW01_06545).
8. LL-2,6-Diaminoheptanedioate <=> meso-2,6-Diaminoheptanedioate (R02735, EC 5.1.1.7). Catalysed by diaminopimelate epimerase: dapF (OLW01_00685).
9. meso-2,6-Diaminoheptanedioate <=> L-Lysine. meso-2,6-Diaminoheptanedioate <=> L-Lysine + CO2 (R00451, EC 4.1.1.20). Catalysed by diaminopimelate decarboxylase: lysA (OLW01_01090).

Methionine biosynthesis, aspartate => homoserine => methionine (module M00017, complete in this genome)
1. L-Aspartate <=> 4-Phospho-L-aspartate. Reaction R00480 (lysC, OLW01_11980, thrA), as in step 1 of module M00016.
2. 4-Phospho-L-aspartate <=> L-Aspartate 4-semialdehyde. Reaction R02291 (asd), as in step 2 of module M00016.
3. L-Aspartate 4-semialdehyde <=> L-Homoserine. L-Homoserine + NAD+ <=> L-Aspartate 4-semialdehyde + NADH + H+ (R01773, EC 1.1.1.3). Catalysed by bifunctional aspartokinase / homoserine dehydrogenase 1: thrA. Alternatively: L-Homoserine + NADP+ <=> L-Aspartate 4-semialdehyde + NADPH + H+ (R01775, EC 1.1.1.3). Catalysed by bifunctional aspartokinase / homoserine dehydrogenase 1: thrA.
4. L-Homoserine <=> O-Succinyl-L-homoserine. Succinyl-CoA + L-Homoserine <=> CoA + O-Succinyl-L-homoserine (R01777, EC 2.3.1.46). Catalysed by homoserine O-succinyltransferase/O-acetyltransferase: metA (OLW01_06075).
5. O-Succinyl-L-homoserine <=> L-Cystathionine. O-Succinyl-L-homoserine + L-Cysteine <=> L-Cystathionine + Succinate (R03260, EC 2.5.1.48). Catalysed by cystathionine gamma-synthase: metB (OLW01_12980).
6. From the product of step 3: L-Homoserine <=> O-Phospho-L-homoserine. ATP + L-Homoserine <=> ADP + O-Phospho-L-homoserine (R01771, EC 2.7.1.39). Catalysed by homoserine kinase: thrB (OLW01_04530).
7. O-Phospho-L-homoserine <=> L-Cystathionine. Reaction R13363. No gene is listed for this step.
8. L-Cystathionine <=> L-Homocysteine. L-Cystathionine + H2O <=> L-Homocysteine + Ammonia + Pyruvate (R01286, EC 4.4.1.13). Catalysed by cysteine-S-conjugate beta-lyase: OLW01_09195.
9. L-Homocysteine <=> L-Methionine. 5-Methyltetrahydrofolate + L-Homocysteine <=> Tetrahydrofolate + L-Methionine (R00946, EC 2.1.1.13). Catalysed by 5-methyltetrahydrofolate--homocysteine methyltransferase: metH (OLW01_06080). Alternatively: 5-Methyltetrahydropteroyltri-L-glutamate + L-Homocysteine <=> Tetrahydropteroyltri-L-glutamate + L-Methionine (R04405, EC 2.1.1.14). Catalysed by 5-methyltetrahydropteroyltriglutamate--homocysteine methyltransferase: OLW01_03555.

Deoxyribonucleotide biosynthesis, ADP/GDP/CDP/UDP => dATP/dGTP/dCTP/dUTP (module M00053, complete in this genome)
1. ADP <=> dADP. dADP + Thioredoxin disulfide + H2O <=> Thioredoxin + ADP (R02017, EC 1.17.4.1). Catalysed by ribonucleoside-diphosphate reductase alpha chain: nrdA (OLW01_06395); ribonucleoside-diphosphate reductase beta chain: nrdB (OLW01_06390).
2. dADP <=> dATP. ATP + dADP <=> ADP + dATP (R01137, EC 2.7.4.6). Catalysed by nucleoside-diphosphate kinase: ndk (OLW01_07400).
3. New starting compound: GDP <=> dGDP. dGDP + Thioredoxin disulfide + H2O <=> GDP + Thioredoxin (R02019, EC 1.17.4.1). Catalysed by ribonucleoside-diphosphate reductase alpha chain: nrdA; ribonucleoside-diphosphate reductase beta chain: nrdB.
4. dGDP <=> dGTP. ATP + dGDP <=> ADP + dGTP (R01857, EC 2.7.4.6). Catalysed by nucleoside-diphosphate kinase: ndk.
5. New starting compound: CDP <=> dCDP. dCDP + Thioredoxin disulfide + H2O <=> Thioredoxin + CDP (R02024, EC 1.17.4.1). Catalysed by ribonucleoside-diphosphate reductase alpha chain: nrdA; ribonucleoside-diphosphate reductase beta chain: nrdB.
6. dCDP <=> dCTP. ATP + dCDP <=> ADP + dCTP (R02326, EC 2.7.4.6). Catalysed by nucleoside-diphosphate kinase: ndk.
7. New starting compound: UDP <=> dUDP. dUDP + Thioredoxin disulfide + H2O <=> Thioredoxin + UDP (R02018, EC 1.17.4.1). Catalysed by ribonucleoside-diphosphate reductase alpha chain: nrdA; ribonucleoside-diphosphate reductase beta chain: nrdB.
8. dUDP <=> dUTP. ATP + dUDP <=> ADP + dUTP (R02331, EC 2.7.4.6). Catalysed by nucleoside-diphosphate kinase: ndk.

Shikimate pathway, phosphoenolpyruvate + erythrose-4P => chorismate (module M00022, complete in this genome)
1. Phosphoenolpyruvate + D-Erythrose 4-phosphate <=> 2-Dehydro-3-deoxy-D-arabino-heptonate 7-phosphate. Phosphoenolpyruvate + D-Erythrose 4-phosphate + H2O <=> 2-Dehydro-3-deoxy-D-arabino-heptonate 7-phosphate + Orthophosphate (R01826, EC 2.5.1.54). Catalysed by 3-deoxy-7-phosphoheptulonate synthase: OLW01_05760, OLW01_07290.
2. 2-Dehydro-3-deoxy-D-arabino-heptonate 7-phosphate <=> 3-Dehydroquinate. 2-Dehydro-3-deoxy-D-arabino-heptonate 7-phosphate <=> 3-Dehydroquinate + Orthophosphate (R03083, EC 4.2.3.4). Catalysed by 3-dehydroquinate synthase: aroB (OLW01_00125), OLW01_06070.
3. 3-Dehydroquinate <=> 3-Dehydroshikimate. 3-Dehydroquinate <=> 3-Dehydroshikimate + H2O (R03084, EC 4.2.1.10). Catalysed by 3-dehydroquinate dehydratase II: aroQ (OLW01_10475).
4. 3-Dehydroshikimate <=> Shikimate. Shikimate + NADP+ <=> 3-Dehydroshikimate + NADPH + H+ (R02413, EC 1.1.1.25). Catalysed by shikimate dehydrogenase: aroE (OLW01_00335).
5. Shikimate <=> Shikimate 3-phosphate. ATP + Shikimate <=> ADP + Shikimate 3-phosphate (R02412, EC 2.7.1.71). Catalysed by shikimate kinase: aroK (OLW01_00120).
6. Shikimate 3-phosphate <=> 5-O-(1-Carboxyvinyl)-3-phosphoshikimate. Phosphoenolpyruvate + Shikimate 3-phosphate <=> Orthophosphate + 5-O-(1-Carboxyvinyl)-3-phosphoshikimate (R03460, EC 2.5.1.19). Catalysed by 3-phosphoshikimate 1-carboxyvinyltransferase: aroA (OLW01_03355).
7. 5-O-(1-Carboxyvinyl)-3-phosphoshikimate <=> Chorismate. 5-O-(1-Carboxyvinyl)-3-phosphoshikimate <=> Chorismate + Orthophosphate (R01714, EC 4.2.3.5). Catalysed by chorismate synthase: aroC (OLW01_04090).

Pyridoxal phosphate biosynthesis, erythrose-4P => pyridoxal-P (module M00124, complete in this genome)
1. D-Erythrose 4-phosphate <=> 4-Phospho-D-erythronate. D-Erythrose 4-phosphate + NAD+ + H2O <=> 4-Phospho-D-erythronate + NADH + H+ (R01825, EC 1.2.1.72). Catalysed by D-erythrose 4-phosphate dehydrogenase: epd (OLW01_16930).
2. 4-Phospho-D-erythronate <=> 2-Oxo-3-hydroxy-4-phosphobutanoate. 4-Phospho-D-erythronate + NAD+ <=> 2-Oxo-3-hydroxy-4-phosphobutanoate + NADH + H+ (R04210, EC 1.1.1.290). Catalysed by erythronate-4-phosphate dehydrogenase: OLW01_08750.
3. 2-Oxo-3-hydroxy-4-phosphobutanoate <=> O-Phospho-4-hydroxy-L-threonine. O-Phospho-4-hydroxy-L-threonine + 2-Oxoglutarate <=> 2-Oxo-3-hydroxy-4-phosphobutanoate + L-Glutamate (R05085, EC 2.6.1.52). Catalysed by phosphoserine aminotransferase: OLW01_05125, serC (OLW01_06415).
4. O-Phospho-4-hydroxy-L-threonine <=> 2-Amino-3-oxo-4-phosphonooxybutyrate. O-Phospho-4-hydroxy-L-threonine + NAD+ <=> 2-Amino-3-oxo-4-phosphonooxybutyrate + NADH + H+ (R05681, EC 1.1.1.262). Catalysed by 4-hydroxythreonine-4-phosphate dehydrogenase: pdxA (OLW01_00750).
5. 2-Amino-3-oxo-4-phosphonooxybutyrate <=> 3-Amino-2-oxopropyl phosphate. 2-Amino-3-oxo-4-phosphonooxybutyrate <=> 3-Amino-2-oxopropyl phosphate + CO2 (R07406, EC 1.1.1.262). Catalysed by 4-hydroxythreonine-4-phosphate dehydrogenase: pdxA.
6. 3-Amino-2-oxopropyl phosphate <=> Pyridoxine phosphate. 3-Amino-2-oxopropyl phosphate + 1-Deoxy-D-xylulose 5-phosphate <=> Pyridoxine phosphate + Orthophosphate + 2 H2O (R05838, EC 2.6.99.2). Catalysed by pyridoxine 5-phosphate synthase: pdxJ (OLW01_16910).
7. Pyridoxine phosphate <=> Pyridoxal phosphate. Pyridoxine phosphate + Oxygen <=> Hydrogen peroxide + Pyridoxal phosphate (R00278, EC 1.4.3.5). Catalysed by pyridoxamine 5'-phosphate oxidase: pdxH (OLW01_04505).

UDP-MurNAc biosynthesis, Fru-6P => UDP-MurNAc (module M00995, complete in this genome)
1. D-Fructose 6-phosphate <=> D-Glucosamine 6-phosphate. L-Glutamine + D-Fructose 6-phosphate <=> L-Glutamate + D-Glucosamine 6-phosphate (R00768, EC 2.6.1.16). Catalysed by glutamine---fructose-6-phosphate transaminase (isomerizing): OLW01_13290, glmS (OLW01_13840).
2. D-Glucosamine 6-phosphate <=> alpha-D-Glucosamine 1-phosphate. alpha-D-Glucosamine 1-phosphate <=> D-Glucosamine 6-phosphate (R02060, EC 5.4.2.10). Catalysed by phosphoglucosamine mutase: glmM (OLW01_03205).
3. alpha-D-Glucosamine 1-phosphate <=> N-Acetyl-alpha-D-glucosamine 1-phosphate. Acetyl-CoA + alpha-D-Glucosamine 1-phosphate <=> CoA + N-Acetyl-alpha-D-glucosamine 1-phosphate (R05332, EC 2.3.1.157). Catalysed by bifunctional UDP-N-acetylglucosamine pyrophosphorylase / glucosamine-1-phosphate N-acetyltransferase: glmU (OLW01_13855).
4. N-Acetyl-alpha-D-glucosamine 1-phosphate <=> UDP-N-acetyl-alpha-D-glucosamine. UTP + N-Acetyl-alpha-D-glucosamine 1-phosphate <=> Diphosphate + UDP-N-acetyl-alpha-D-glucosamine (R00416, EC 2.7.7.23). Catalysed by bifunctional UDP-N-acetylglucosamine pyrophosphorylase / glucosamine-1-phosphate N-acetyltransferase: glmU.
5. UDP-N-acetyl-alpha-D-glucosamine <=> UDP-N-acetyl-3-(1-carboxyvinyl)-D-glucosamine. Phosphoenolpyruvate + UDP-N-acetyl-alpha-D-glucosamine <=> UDP-N-acetyl-3-(1-carboxyvinyl)-D-glucosamine + Orthophosphate (R00660, EC 2.5.1.7). Catalysed by UDP-N-acetylglucosamine 1-carboxyvinyltransferase: murA (OLW01_01585).
6. UDP-N-acetyl-3-(1-carboxyvinyl)-D-glucosamine <=> UDP-N-acetylmuramate. UDP-N-acetylmuramate + NAD+ <=> UDP-N-acetyl-3-(1-carboxyvinyl)-D-glucosamine + NADH + H+ (R03191, EC 1.3.1.98). Catalysed by UDP-N-acetylmuramate dehydrogenase: murB (OLW01_02155). Alternatively: UDP-N-acetylmuramate + NADP+ <=> UDP-N-acetyl-3-(1-carboxyvinyl)-D-glucosamine + NADPH + H+ (R03192, EC 1.3.1.98). Catalysed by UDP-N-acetylmuramate dehydrogenase: murB.

Tryptophan biosynthesis, chorismate => tryptophan (module M00023, complete in this genome)
1. Chorismate <=> Anthranilate. Chorismate + Ammonia <=> Anthranilate + Pyruvate + H2O (R00985, EC 4.1.3.27). Catalysed by anthranilate synthase component I: OLW01_04155; anthranilate synthase component II: OLW01_04150. Alternatively: Chorismate + L-Glutamine <=> Anthranilate + Pyruvate + L-Glutamate (R00986, EC 4.1.3.27). Catalysed by anthranilate synthase component I: OLW01_04155; anthranilate synthase component II: OLW01_04150.
2. Anthranilate <=> N-(5-Phospho-D-ribosyl)anthranilate. N-(5-Phospho-D-ribosyl)anthranilate + Diphosphate <=> Anthranilate + 5-Phospho-alpha-D-ribose 1-diphosphate (R01073, EC 2.4.2.18). Catalysed by anthranilate phosphoribosyltransferase: trpD (OLW01_04145).
3. N-(5-Phospho-D-ribosyl)anthranilate <=> 1-(2-Carboxyphenylamino)-1-deoxy-D-ribulose 5-phosphate (R03509, EC 5.3.1.24). Catalysed by indole-3-glycerol phosphate synthase / phosphoribosylanthranilate isomerase: trpCF (OLW01_04140).
4. 1-(2-Carboxyphenylamino)-1-deoxy-D-ribulose 5-phosphate <=> Indoleglycerol phosphate. 1-(2-Carboxyphenylamino)-1-deoxy-D-ribulose 5-phosphate <=> Indoleglycerol phosphate + CO2 + H2O (R03508, EC 4.1.1.48). Catalysed by indole-3-glycerol phosphate synthase / phosphoribosylanthranilate isomerase: trpCF.
5. Indoleglycerol phosphate <=> L-Tryptophan. L-Serine + Indoleglycerol phosphate <=> L-Tryptophan + D-Glyceraldehyde 3-phosphate + H2O (R02722, EC 4.2.1.20). Catalysed by tryptophan synthase alpha chain: trpA (OLW01_04130); tryptophan synthase beta chain: trpB (OLW01_04135).

Glycolysis, core module involving three-carbon compounds (module M00002, complete in this genome)
1. Glycerone phosphate <=> D-Glyceraldehyde 3-phosphate. D-Glyceraldehyde 3-phosphate <=> Glycerone phosphate (R01015, EC 5.3.1.1). Catalysed by triosephosphate isomerase (TIM): tpiA (OLW01_03210), tpiA (OLW01_14685), tpiA (OLW01_16015), tpiA (OLW01_17855).
2. D-Glyceraldehyde 3-phosphate <=> 3-Phospho-D-glyceroyl phosphate. D-Glyceraldehyde 3-phosphate + Orthophosphate + NAD+ <=> 3-Phospho-D-glyceroyl phosphate + NADH + H+ (R01061, EC 1.2.1.12). Catalysed by glyceraldehyde 3-phosphate dehydrogenase (phosphorylating): gap (OLW01_07855).
3. 3-Phospho-D-glyceroyl phosphate <=> 3-Phospho-D-glycerate. ATP + 3-Phospho-D-glycerate <=> ADP + 3-Phospho-D-glyceroyl phosphate (R01512, EC 2.7.2.3). Catalysed by phosphoglycerate kinase: OLW01_16935.
4. 3-Phospho-D-glycerate <=> 2-Phospho-D-glycerate. 2-Phospho-D-glycerate <=> 3-Phospho-D-glycerate (R01518, EC 5.4.2.12). Catalysed by 2,3-bisphosphoglycerate-independent phosphoglycerate mutase: gpmM (OLW01_01465).
5. 2-Phospho-D-glycerate <=> Phosphoenolpyruvate. 2-Phospho-D-glycerate <=> Phosphoenolpyruvate + H2O (R00658, EC 4.2.1.11). Catalysed by enolase 1/2/3: eno (OLW01_05000).
6. Phosphoenolpyruvate <=> Pyruvate. ATP + Pyruvate <=> ADP + Phosphoenolpyruvate (R00200, EC 2.7.1.40). Catalysed by pyruvate kinase: pyk (OLW01_07890), pyk (OLW01_08210).

Ornithine biosynthesis, glutamate => ornithine (module M00028, complete in this genome)
1. L-Glutamate <=> N-Acetyl-L-glutamate. Acetyl-CoA + L-Glutamate <=> CoA + N-Acetyl-L-glutamate (R00259, EC 2.3.1.1). Catalysed by glutamate N-acetyltransferase / amino-acid N-acetyltransferase: argJ (OLW01_05265); amino-acid N-acetyltransferase: argA (OLW01_12950).
2. N-Acetyl-L-glutamate <=> N-Acetyl-L-glutamate 5-phosphate. ATP + N-Acetyl-L-glutamate <=> ADP + N-Acetyl-L-glutamate 5-phosphate (R02649, EC 2.7.2.8). Catalysed by acetylglutamate kinase: argB (OLW01_12970).
3. N-Acetyl-L-glutamate 5-phosphate <=> N-Acetyl-L-glutamate 5-semialdehyde. N-Acetyl-L-glutamate 5-semialdehyde + Orthophosphate + NADP+ <=> N-Acetyl-L-glutamate 5-phosphate + NADPH + H+ (R03443, EC 1.2.1.38). Catalysed by N-acetyl-gamma-glutamyl-phosphate reductase: argC (OLW01_12975).
4. N-Acetyl-L-glutamate 5-semialdehyde <=> N-Acetylornithine. N-Acetylornithine + 2-Oxoglutarate <=> N-Acetyl-L-glutamate 5-semialdehyde + L-Glutamate (R02283, EC 2.6.1.11). Catalysed by acetylornithine/N-succinyldiaminopimelate aminotransferase: OLW01_10600.
5. N-Acetylornithine <=> L-Ornithine. N-Acetylornithine + L-Glutamate <=> L-Ornithine + N-Acetyl-L-glutamate (R02282, EC 2.3.1.35). Catalysed by glutamate N-acetyltransferase / amino-acid N-acetyltransferase: argJ.

Guanine ribonucleotide biosynthesis, IMP => GDP,GTP (module M00050, complete in this genome)
1. IMP <=> Xanthosine 5'-phosphate. IMP + NAD+ + H2O <=> Xanthosine 5'-phosphate + NADH + H+ (R01130, EC 1.1.1.205). Catalysed by IMP dehydrogenase: guaB (OLW01_04975).
2. Xanthosine 5'-phosphate <=> GMP. ATP + Xanthosine 5'-phosphate + Ammonia <=> AMP + Diphosphate + GMP (R01230, EC 6.3.5.2). Catalysed by GMP synthase (glutamine-hydrolysing): guaA (OLW01_04980). Alternatively: ATP + Xanthosine 5'-phosphate + L-Glutamine + H2O <=> AMP + Diphosphate + GMP + L-Glutamate (R01231, EC 6.3.5.2). Catalysed by GMP synthase (glutamine-hydrolysing): guaA.
3. GMP <=> GDP. ATP + GMP <=> ADP + GDP (R00332, EC 2.7.4.8). Catalysed by guanylate kinase: gmk (OLW01_13465).
4. GDP <=> GTP. ATP + GDP <=> ADP + GTP (R00330, EC 2.7.4.6). Catalysed by nucleoside-diphosphate kinase: ndk.

Pyrimidine ribonucleotide biosynthesis, UMP => UDP/UTP,CDP/CTP (module M00052, complete in this genome)
1. UMP <=> UDP. ATP + UMP <=> ADP + UDP (R00158, EC 2.7.4.22). Catalysed by uridylate kinase: pyrH (OLW01_16545).
2. UDP <=> UTP. ATP + UDP <=> ADP + UTP (R00156, EC 2.7.4.6). Catalysed by nucleoside-diphosphate kinase: ndk.
3. UTP <=> CTP. ATP + UTP + Ammonia <=> ADP + Orthophosphate + CTP (R00571, EC 6.3.4.2). Catalysed by CTP synthase: OLW01_04995. Alternatively: ATP + UTP + L-Glutamine + H2O <=> ADP + Orthophosphate + CTP + L-Glutamate (R00573, EC 6.3.4.2). Catalysed by CTP synthase: OLW01_04995.
4. CTP <=> CDP. ATP + CDP <=> ADP + CTP (R00570, EC 2.7.4.6). Catalysed by nucleoside-diphosphate kinase: ndk.

Ectoine biosynthesis, aspartate => ectoine (module M00033, complete in this genome)
1. L-Aspartate <=> 4-Phospho-L-aspartate. Reaction R00480 (lysC, OLW01_11980, thrA), as in step 1 of module M00016.
2. 4-Phospho-L-aspartate <=> L-Aspartate 4-semialdehyde. Reaction R02291 (asd), as in step 2 of module M00016.
3. L-Aspartate 4-semialdehyde <=> L-2,4-Diaminobutanoate. L-Glutamate + L-Aspartate 4-semialdehyde <=> 2-Oxoglutarate + L-2,4-Diaminobutanoate (R06977, EC 2.6.1.76). Catalysed by diaminobutyrate-2-oxoglutarate transaminase: ectB (OLW01_08565), OLW01_09530, ectB (OLW01_11990).
4. L-2,4-Diaminobutanoate <=> N(gamma)-Acetyldiaminobutyrate. L-2,4-Diaminobutanoate + Acetyl-CoA <=> N(gamma)-Acetyldiaminobutyrate + CoA (R06978, EC 2.3.1.178). Catalysed by L-2,4-diaminobutyric acid acetyltransferase: ectA (OLW01_11995).
5. N(gamma)-Acetyldiaminobutyrate <=> Ectoine. N(gamma)-Acetyldiaminobutyrate <=> H2O + Ectoine (R06979, EC 4.2.1.108). Catalysed by L-ectoine synthase: OLW01_11985.

Glucuronate degradation, glucuronate => pyruvate + glyceraldehyde-3P (module M00061, complete in this genome)
1. D-Glucuronate <=> D-Fructuronate (R01482, EC 5.3.1.12). Catalysed by glucuronate isomerase: uxaC (OLW01_14350), uxaC (OLW01_16115).
2. D-Fructuronate <=> D-Mannonate. D-Mannonate + NAD+ <=> D-Fructuronate + NADH + H+ (R02454, EC 1.1.1.57). Catalysed by fructuronate reductase: OLW01_14355, OLW01_16055, OLW01_16725.
3. D-Mannonate <=> 2-Dehydro-3-deoxy-D-gluconate. D-Mannonate <=> 2-Dehydro-3-deoxy-D-gluconate + H2O (R05606, EC 4.2.1.8). Catalysed by mannonate dehydratase: OLW01_14455.
4. 2-Dehydro-3-deoxy-D-gluconate <=> 2-Dehydro-3-deoxy-6-phospho-D-gluconate. ATP + 2-Dehydro-3-deoxy-D-gluconate <=> ADP + 2-Dehydro-3-deoxy-6-phospho-D-gluconate (R01541, EC 2.7.1.45). Catalysed by 2-dehydro-3-deoxygluconokinase: OLW01_16285, OLW01_17320, OLW01_17865.
5. 2-Dehydro-3-deoxy-6-phospho-D-gluconate <=> Pyruvate + D-Glyceraldehyde 3-phosphate. 2-Dehydro-3-deoxy-6-phospho-D-gluconate <=> D-Glyceraldehyde 3-phosphate + Pyruvate (R05605, EC 4.1.2.14). Catalysed by 2-dehydro-3-deoxyphosphogluconate aldolase / (4S)-4-hydroxy-2-oxoglutarate aldolase: OLW01_07860, eda (OLW01_17860).

NAD biosynthesis, aspartate => quinolinate => NAD (module M00115, complete in this genome)
1. L-Aspartate <=> Iminoaspartate. L-Aspartate + Oxygen <=> Iminoaspartate + Hydrogen peroxide (R00481, EC 1.4.3.16). Catalysed by L-aspartate oxidase: nadB (OLW01_16850).
2. Iminoaspartate <=> Quinolinate. Quinolinate + 2 H2O + Orthophosphate <=> Iminoaspartate + Glycerone phosphate (R04292, EC 2.5.1.72). Catalysed by quinolinate synthase: nadA (OLW01_10740).
3. Quinolinate <=> Nicotinate D-ribonucleotide. Nicotinate D-ribonucleotide + Diphosphate + CO2 <=> Quinolinate + 5-Phospho-alpha-D-ribose 1-diphosphate (R03348, EC 2.4.2.19). Catalysed by nicotinate-nucleotide pyrophosphorylase (carboxylating): nadC (OLW01_09840).
4. Nicotinate D-ribonucleotide <=> Deamino-NAD+. ATP + Nicotinate D-ribonucleotide <=> Diphosphate + Deamino-NAD+ (R03005, EC 2.7.7.18). Catalysed by nicotinate-nucleotide adenylyltransferase: nadD (OLW01_02030).
5. Deamino-NAD+ <=> NAD+. ATP + Deamino-NAD+ + L-Glutamine + H2O <=> AMP + Diphosphate + NAD+ + L-Glutamate (R00257, EC 6.3.5.1). Catalysed by NAD+ synthase (glutamine-hydrolysing): OLW01_10060.

Biotin biosynthesis, pimeloyl-ACP/CoA => biotin (module M00123, complete in this genome)
1. Pimeloyl-[acyl-carrier protein] <=> 8-Amino-7-oxononanoate. Pimeloyl-[acyl-carrier protein] + L-Alanine <=> 8-Amino-7-oxononanoate + Acyl-carrier protein + CO2 (R10124, EC 2.3.1.47). Catalysed by 8-amino-7-oxononanoate synthase: bioF (OLW01_06280).
2. New starting compound: Pimeloyl-CoA <=> 8-Amino-7-oxononanoate. Pimeloyl-CoA + L-Alanine <=> 8-Amino-7-oxononanoate + CoA + CO2 (R03210, EC 2.3.1.47). Catalysed by 8-amino-7-oxononanoate synthase: bioF.
3. 8-Amino-7-oxononanoate <=> 7,8-Diaminononanoate. S-Adenosyl-L-methionine + 8-Amino-7-oxononanoate <=> S-Adenosyl-4-methylthio-2-oxobutanoate + 7,8-Diaminononanoate (R03231, EC 2.6.1.62). Catalysed by adenosylmethionine---8-amino-7-oxononanoate aminotransferase: bioA (OLW01_06270).
4. 7,8-Diaminononanoate <=> Dethiobiotin. ATP + 7,8-Diaminononanoate + CO2 <=> ADP + Orthophosphate + Dethiobiotin (R03182, EC 6.3.3.3). Catalysed by dethiobiotin synthetase: bioD (OLW01_06290).
5. Dethiobiotin <=> Biotin. Dethiobiotin + Sulfur donor + 2 S-Adenosyl-L-methionine + 2 e- + 2 H+ <=> Biotin + 2 L-Methionine + 2 5'-Deoxyadenosine (R01078, EC 2.8.1.6). Catalysed by biotin synthase: bioB (OLW01_06275).

Molybdenum cofactor biosynthesis, GTP => molybdenum cofactor (module M00880, complete in this genome)
1. GTP <=> (8S)-3',8-Cyclo-7,8-dihydroguanosine 5'-triphosphate. GTP + S-Adenosyl-L-methionine + Reduced acceptor <=> (8S)-3',8-Cyclo-7,8-dihydroguanosine 5'-triphosphate + 5'-Deoxyadenosine + L-Methionine + Acceptor (R09394, EC 4.1.99.22). Catalysed by GTP 3',8-cyclase: moaA (OLW01_11700).
2. (8S)-3',8-Cyclo-7,8-dihydroguanosine 5'-triphosphate <=> Precursor Z. (8S)-3',8-Cyclo-7,8-dihydroguanosine 5'-triphosphate + H2O <=> Precursor Z + Diphosphate (R11372, EC 4.6.1.17). Catalysed by cyclic pyranopterin monophosphate synthase: moaC (OLW01_11685).
3. Precursor Z <=> Molybdopterin. Precursor Z + 2 Thiocarboxy-[sulfur-carrier protein] <=> Molybdopterin + 2 Sulfur-carrier protein (R09395, EC 2.8.1.12). Catalysed by molybdopterin synthase catalytic subunit: moaE (OLW01_12860).
4. Molybdopterin <=> Adenylated molybdopterin. ATP + Molybdopterin <=> Diphosphate + Adenylated molybdopterin (R09726, EC 2.7.7.75). Catalysed by molybdopterin adenylyltransferase: moaB (OLW01_11690).
